modelKMX_COL (edkerk/pcSecYeastSpecies): Reactions with no subsystem (part 99 of 107)
Organism: an organism or community that the file does not name
17128 reactions and 738 genes.

reaction | equation | compartment | EC | gene rule | PMID
r_KLMA_50262_subunit_degradation | 169 ATP + 169 H2O + KLMA 50262 subunit → 169 H+ + 169 ADP + 169 phosphate + 10 L-glycine + 8 L-serine + 6 L-glutamate + 5 L-glutamine + 5 L-aspartate + 8 L-alanine + 7 L-asparagine + 8 L-arginine + 6 L-threonine + L-cysteine + L-tryptophan + 4 L-methionine + 10 L-leucine + 12 L-valine + 12 L-isoleucine + 11 L-lysine + 3 L-proline + 5 L-histidine + 5 L-phenylalanine + 4 L-tyrosine | cytoplasm | - | - | -
KLMA_50264 folding into c | KLMA 50264 peptide → KLMA 50264 folding | cytoplasm | - | - | -
KLMA_50264 Misfolding | KLMA 50264 folding → KLMA 50264 misfolding | cytoplasm | - | - | -
KLMA_50264 Misfolding | KLMA 50264 misfolding → KLMA 50264 subunit | cytoplasm | - | - | -
r_KLMA_50264_subunit_degradation | 174 ATP + 174 H2O + KLMA 50264 subunit → 174 H+ + 174 ADP + 174 phosphate + 15 L-glycine + 9 L-serine + 4 L-glutamate + 3 L-glutamine + 8 L-aspartate + 18 L-alanine + 3 L-asparagine + 15 L-arginine + 10 L-threonine + L-cysteine + 4 L-methionine + 6 L-leucine + 11 L-valine + 7 L-isoleucine + 9 L-lysine + 5 L-proline + 2 L-histidine + 4 L-phenylalanine + L-tyrosine | cytoplasm | - | - | -
KLMA_50288 folding into c | KLMA 50288 peptide → KLMA 50288 folding | cytoplasm | - | - | -
KLMA_50288 Misfolding | KLMA 50288 folding → KLMA 50288 misfolding | cytoplasm | - | - | -
KLMA_50288 Misfolding | KLMA 50288 misfolding → KLMA 50288 subunit | cytoplasm | - | - | -
r_KLMA_50288_subunit_degradation | 137 ATP + 137 H2O + KLMA 50288 subunit → 137 H+ + 137 ADP + 137 phosphate + 5 L-glycine + 5 L-serine + 8 L-glutamate + 8 L-glutamine + 4 L-aspartate + 4 L-alanine + 4 L-asparagine + 3 L-arginine + 6 L-threonine + L-tryptophan + 2 L-methionine + 11 L-leucine + 7 L-valine + 4 L-isoleucine + 12 L-lysine + 5 L-proline + 3 L-histidine + 4 L-phenylalanine + 11 L-tyrosine | cytoplasm | - | - | -
KLMA_50418 folding into c | KLMA 50418 peptide → KLMA 50418 folding | cytoplasm | - | - | -
KLMA_50418 Misfolding | KLMA 50418 folding → KLMA 50418 misfolding | cytoplasm | - | - | -
KLMA_50418 Misfolding | KLMA 50418 misfolding → KLMA 50418 subunit | cytoplasm | - | - | -
r_KLMA_50418_subunit_degradation | 530 ATP + 530 H2O + KLMA 50418 subunit → 530 H+ + 530 ADP + 530 phosphate + 18 L-glycine + 29 L-serine + 41 L-glutamate + 14 L-glutamine + 24 L-aspartate + 31 L-alanine + 15 L-asparagine + 18 L-arginine + 27 L-threonine + 2 L-cysteine + 3 L-tryptophan + 8 L-methionine + 48 L-leucine + 20 L-valine + 21 L-isoleucine + 32 L-lysine + 11 L-proline + 8 L-histidine + 15 L-phenylalanine + 24 L-tyrosine | cytoplasm | - | - | -
KLMA_50466 folding into c | KLMA 50466 peptide → KLMA 50466 folding | cytoplasm | - | - | -
KLMA_50466 Misfolding | KLMA 50466 folding → KLMA 50466 misfolding | cytoplasm | - | - | -
KLMA_50466 Misfolding | KLMA 50466 misfolding → KLMA 50466 subunit | cytoplasm | - | - | -
r_KLMA_50466_subunit_degradation | 559 ATP + 559 H2O + KLMA 50466 subunit → 559 H+ + 559 ADP + 559 phosphate + 39 L-glycine + 34 L-serine + 35 L-glutamate + 12 L-glutamine + 28 L-aspartate + 25 L-alanine + 30 L-asparagine + 3 L-arginine + 20 L-threonine + 10 L-cysteine + 8 L-tryptophan + 15 L-methionine + 36 L-leucine + 43 L-valine + 24 L-isoleucine + 19 L-lysine + 16 L-proline + 11 L-histidine + 18 L-phenylalanine + 5 L-tyrosine | cytoplasm | - | - | -
KLMA_50473 folding into c | KLMA 50473 peptide → KLMA 50473 folding | cytoplasm | - | - | -
KLMA_50473 Misfolding | KLMA 50473 folding → KLMA 50473 misfolding | cytoplasm | - | - | -
KLMA_50473 Misfolding | KLMA 50473 misfolding → KLMA 50473 subunit | cytoplasm | - | - | -
r_KLMA_50473_subunit_degradation | 330 ATP + 330 H2O + KLMA 50473 subunit → 330 H+ + 330 ADP + 330 phosphate + 35 L-glycine + 14 L-serine + 8 L-glutamate + 8 L-glutamine + 9 L-aspartate + 24 L-alanine + 12 L-asparagine + 25 L-arginine + 10 L-threonine + L-tryptophan + 3 L-methionine + 16 L-leucine + 19 L-valine + 18 L-isoleucine + 20 L-lysine + 11 L-proline + 10 L-histidine + 5 L-phenylalanine + 7 L-tyrosine | cytoplasm | - | - | -
KLMA_50474 folding into c | KLMA 50474 peptide → KLMA 50474 folding | cytoplasm | - | - | -
KLMA_50474 Misfolding | KLMA 50474 folding → KLMA 50474 misfolding | cytoplasm | - | - | -
KLMA_50474 Misfolding | KLMA 50474 misfolding → KLMA 50474 subunit | cytoplasm | - | - | -
r_KLMA_50474_subunit_degradation | 87 ATP + 87 H2O + KLMA 50474 subunit → 87 H+ + 87 ADP + 87 phosphate + 3 L-glycine + 2 L-serine + 3 L-glutamate + L-glutamine + L-aspartate + 11 L-alanine + 4 L-asparagine + 4 L-arginine + 4 L-threonine + 3 L-methionine + 3 L-leucine + L-valine + L-isoleucine + 15 L-lysine + 2 L-proline + 5 L-histidine + 3 L-phenylalanine + 2 L-tyrosine | cytoplasm | - | - | -
KLMA_50616 folding into c | KLMA 50616 peptide → KLMA 50616 folding | cytoplasm | - | - | -
KLMA_50616 Misfolding | KLMA 50616 folding → KLMA 50616 misfolding | cytoplasm | - | - | -
KLMA_50616 Misfolding | KLMA 50616 misfolding → KLMA 50616 subunit | cytoplasm | - | - | -
r_KLMA_50616_subunit_degradation | 986 ATP + 986 H2O + KLMA 50616 subunit → 986 H+ + 986 ADP + 986 phosphate + 42 L-glycine + 66 L-serine + 73 L-glutamate + 32 L-glutamine + 61 L-aspartate + 23 L-alanine + 55 L-asparagine + 37 L-arginine + 42 L-threonine + 6 L-cysteine + 2 L-tryptophan + 17 L-methionine + 57 L-leucine + 32 L-valine + 44 L-isoleucine + 75 L-lysine + 26 L-proline + 16 L-histidine + 28 L-phenylalanine + 26 L-tyrosine | cytoplasm | - | - | -
KLMA_50618 folding into c | KLMA 50618 peptide → KLMA 50618 folding | cytoplasm | - | - | -
KLMA_50618 Misfolding | KLMA 50618 folding → KLMA 50618 misfolding | cytoplasm | - | - | -
KLMA_50618 Misfolding | KLMA 50618 misfolding → KLMA 50618 subunit | cytoplasm | - | - | -
r_KLMA_50618_subunit_degradation | 798 ATP + 798 H2O + KLMA 50618 subunit → 798 H+ + 798 ADP + 798 phosphate + 17 L-glycine + 58 L-serine + 59 L-glutamate + 19 L-glutamine + 59 L-aspartate + 36 L-alanine + 48 L-asparagine + 28 L-arginine + 31 L-threonine + 7 L-cysteine + 5 L-tryptophan + 15 L-methionine + 44 L-leucine + 17 L-valine + 29 L-isoleucine + 76 L-lysine + 6 L-proline + 10 L-histidine + 25 L-phenylalanine + 26 L-tyrosine | cytoplasm | - | - | -
KLMA_60008 folding into c | KLMA 60008 peptide → KLMA 60008 folding | cytoplasm | - | - | -
KLMA_60008 Misfolding | KLMA 60008 folding → KLMA 60008 misfolding | cytoplasm | - | - | -
KLMA_60008 Misfolding | KLMA 60008 misfolding → KLMA 60008 subunit | cytoplasm | - | - | -
r_KLMA_60008_subunit_degradation | 1176 ATP + 1176 H2O + KLMA 60008 subunit → 1176 H+ + 1176 ADP + 1176 phosphate + 33 L-glycine + 66 L-serine + 67 L-glutamate + 26 L-glutamine + 55 L-aspartate + 33 L-alanine + 62 L-asparagine + 50 L-arginine + 45 L-threonine + 6 L-cysteine + 7 L-tryptophan + 30 L-methionine + 110 L-leucine + 36 L-valine + 68 L-isoleucine + 59 L-lysine + 29 L-proline + 20 L-histidine + 64 L-phenylalanine + 40 L-tyrosine | cytoplasm | - | - | -
KLMA_60025 folding into c | KLMA 60025 peptide → KLMA 60025 folding | cytoplasm | - | - | -
KLMA_60025 Misfolding | KLMA 60025 folding → KLMA 60025 misfolding | cytoplasm | - | - | -
KLMA_60025 Misfolding | KLMA 60025 misfolding → KLMA 60025 subunit | cytoplasm | - | - | -
r_KLMA_60025_subunit_degradation | 209 ATP + 209 H2O + KLMA 60025 subunit → 209 H+ + 209 ADP + 209 phosphate + 12 L-glycine + 15 L-serine + 11 L-glutamate + 13 L-glutamine + 5 L-aspartate + 9 L-alanine + 6 L-asparagine + 11 L-arginine + 9 L-threonine + 5 L-methionine + 19 L-leucine + 7 L-valine + 7 L-isoleucine + 21 L-lysine + 5 L-proline + 3 L-histidine + L-phenylalanine + 3 L-tyrosine | cytoplasm | - | - | -
KLMA_60069 folding into c | KLMA 60069 peptide → KLMA 60069 folding | cytoplasm | - | - | -
KLMA_60069 Misfolding | KLMA 60069 folding → KLMA 60069 misfolding | cytoplasm | - | - | -
KLMA_60069 Misfolding | KLMA 60069 misfolding → KLMA 60069 subunit | cytoplasm | - | - | -
r_KLMA_60069_subunit_degradation | 330 ATP + 330 H2O + KLMA 60069 subunit → 330 H+ + 330 ADP + 330 phosphate + 12 L-glycine + 14 L-serine + 26 L-glutamate + 12 L-glutamine + 12 L-aspartate + 32 L-alanine + 10 L-asparagine + 15 L-arginine + 15 L-threonine + L-cysteine + 5 L-tryptophan + 3 L-methionine + 18 L-leucine + 20 L-valine + 17 L-isoleucine + 8 L-lysine + 16 L-proline + 4 L-histidine + 5 L-phenylalanine + 10 L-tyrosine | cytoplasm | - | - | -
KLMA_60146 folding into c | KLMA 60146 peptide → KLMA 60146 folding | cytoplasm | - | - | -
KLMA_60146 Misfolding | KLMA 60146 folding → KLMA 60146 misfolding | cytoplasm | - | - | -
KLMA_60146 Misfolding | KLMA 60146 misfolding → KLMA 60146 subunit | cytoplasm | - | - | -
r_KLMA_60146_subunit_degradation | 462 ATP + 462 H2O + KLMA 60146 subunit → 462 H+ + 462 ADP + 462 phosphate + 17 L-glycine + 24 L-serine + 31 L-glutamate + 16 L-glutamine + 16 L-aspartate + 22 L-alanine + 15 L-asparagine + 17 L-arginine + 13 L-threonine + 9 L-cysteine + 4 L-tryptophan + 12 L-methionine + 24 L-leucine + 19 L-valine + 26 L-isoleucine + 33 L-lysine + 17 L-proline + 12 L-histidine + 16 L-phenylalanine + 14 L-tyrosine | cytoplasm | - | - | -
KLMA_60235 folding into c | KLMA 60235 peptide → KLMA 60235 folding | cytoplasm | - | - | -
KLMA_60235 Misfolding | KLMA 60235 folding → KLMA 60235 misfolding | cytoplasm | - | - | -
KLMA_60235 Misfolding | KLMA 60235 misfolding → KLMA 60235 subunit | cytoplasm | - | - | -
r_KLMA_60235_subunit_degradation | 707 ATP + 707 H2O + KLMA 60235 subunit → 707 H+ + 707 ADP + 707 phosphate + 74 L-glycine + 29 L-serine + 32 L-glutamate + 24 L-glutamine + 34 L-aspartate + 34 L-alanine + 21 L-asparagine + 49 L-arginine + 28 L-threonine + 5 L-cysteine + 7 L-tryptophan + 14 L-methionine + 33 L-leucine + 30 L-valine + 36 L-isoleucine + 24 L-lysine + 25 L-proline + 10 L-histidine + 19 L-phenylalanine + 17 L-tyrosine | cytoplasm | - | - | -
KLMA_60313 folding into c | KLMA 60313 peptide → KLMA 60313 folding | cytoplasm | - | - | -
KLMA_60313 Misfolding | KLMA 60313 folding → KLMA 60313 misfolding | cytoplasm | - | - | -
KLMA_60313 Misfolding | KLMA 60313 misfolding → KLMA 60313 subunit | cytoplasm | - | - | -
r_KLMA_60313_subunit_degradation | 152 ATP + 152 H2O + KLMA 60313 subunit → 152 H+ + 152 ADP + 152 phosphate + 4 L-glycine + 5 L-serine + 10 L-glutamate + 6 L-glutamine + 3 L-aspartate + 7 L-alanine + 5 L-asparagine + 6 L-arginine + 10 L-threonine + L-tryptophan + 3 L-methionine + 6 L-leucine + 11 L-valine + 14 L-isoleucine + 15 L-lysine + 5 L-proline + 4 L-histidine + L-phenylalanine + 2 L-tyrosine | cytoplasm | - | - | -
KLMA_60407 folding into c | KLMA 60407 peptide → KLMA 60407 folding | cytoplasm | - | - | -
KLMA_60407 Misfolding | KLMA 60407 folding → KLMA 60407 misfolding | cytoplasm | - | - | -
KLMA_60407 Misfolding | KLMA 60407 misfolding → KLMA 60407 subunit | cytoplasm | - | - | -
r_KLMA_60407_subunit_degradation | 344 ATP + 344 H2O + KLMA 60407 subunit → 344 H+ + 344 ADP + 344 phosphate + 18 L-glycine + 18 L-serine + 15 L-glutamate + 8 L-glutamine + 18 L-aspartate + 20 L-alanine + 21 L-asparagine + 10 L-arginine + 12 L-threonine + 3 L-tryptophan + 7 L-methionine + 27 L-leucine + 16 L-valine + 19 L-isoleucine + 17 L-lysine + 10 L-proline + 5 L-histidine + 7 L-phenylalanine + 15 L-tyrosine | cytoplasm | - | - | -
KLMA_60411 folding into c | KLMA 60411 peptide → KLMA 60411 folding | cytoplasm | - | - | -
KLMA_60411 Misfolding | KLMA 60411 folding → KLMA 60411 misfolding | cytoplasm | - | - | -
KLMA_60411 Misfolding | KLMA 60411 misfolding → KLMA 60411 subunit | cytoplasm | - | - | -
r_KLMA_60411_subunit_degradation | 344 ATP + 344 H2O + KLMA 60411 subunit → 344 H+ + 344 ADP + 344 phosphate + 9 L-glycine + 24 L-serine + 27 L-glutamate + 9 L-glutamine + 14 L-aspartate + 16 L-alanine + 12 L-asparagine + 4 L-arginine + 11 L-threonine + 2 L-cysteine + 2 L-tryptophan + 6 L-methionine + 38 L-leucine + 14 L-valine + 15 L-isoleucine + 24 L-lysine + 7 L-proline + 3 L-histidine + 15 L-phenylalanine + 14 L-tyrosine | cytoplasm | - | - | -
KLMA_60430 folding into c | KLMA 60430 peptide → KLMA 60430 folding | cytoplasm | - | - | -
KLMA_60430 Misfolding | KLMA 60430 folding → KLMA 60430 misfolding | cytoplasm | - | - | -
KLMA_60430 Misfolding | KLMA 60430 misfolding → KLMA 60430 subunit | cytoplasm | - | - | -
r_KLMA_60430_subunit_degradation | 659 ATP + 659 H2O + KLMA 60430 subunit → 659 H+ + 659 ADP + 659 phosphate + 12 L-glycine + 45 L-serine + 31 L-glutamate + 23 L-glutamine + 41 L-aspartate + 23 L-alanine + 25 L-asparagine + 21 L-arginine + 28 L-threonine + 4 L-cysteine + 2 L-tryptophan + 12 L-methionine + 68 L-leucine + 32 L-valine + 28 L-isoleucine + 39 L-lysine + 15 L-proline + 16 L-histidine + 17 L-phenylalanine + 26 L-tyrosine | cytoplasm | - | - | -
KLMA_60438 folding into c | KLMA 60438 peptide → KLMA 60438 folding | cytoplasm | - | - | -
KLMA_60438 Misfolding | KLMA 60438 folding → KLMA 60438 misfolding | cytoplasm | - | - | -
KLMA_60438 Misfolding | KLMA 60438 misfolding → KLMA 60438 subunit | cytoplasm | - | - | -
r_KLMA_60438_subunit_degradation | 295 ATP + 295 H2O + KLMA 60438 subunit → 295 H+ + 295 ADP + 295 phosphate + 10 L-glycine + 10 L-serine + 21 L-glutamate + 11 L-glutamine + 10 L-aspartate + 25 L-alanine + 13 L-asparagine + 16 L-arginine + 13 L-threonine + L-cysteine + L-tryptophan + 5 L-methionine + 14 L-leucine + 21 L-valine + 20 L-isoleucine + 16 L-lysine + 8 L-proline + 3 L-histidine + 6 L-phenylalanine + 4 L-tyrosine | cytoplasm | - | - | -
KLMA_60491 folding into c | KLMA 60491 peptide → KLMA 60491 folding | cytoplasm | - | - | -
KLMA_60491 Misfolding | KLMA 60491 folding → KLMA 60491 misfolding | cytoplasm | - | - | -
KLMA_60491 Misfolding | KLMA 60491 misfolding → KLMA 60491 subunit | cytoplasm | - | - | -
r_KLMA_60491_subunit_degradation | 135 ATP + 135 H2O + KLMA 60491 subunit → 135 H+ + 135 ADP + 135 phosphate + 9 L-glycine + 8 L-serine + 11 L-glutamate + 10 L-aspartate + 27 L-alanine + 2 L-asparagine + 3 L-threonine + L-tryptophan + 3 L-methionine + 9 L-leucine + 6 L-valine + 3 L-isoleucine + 5 L-lysine + 2 L-proline + L-histidine + 4 L-phenylalanine + L-tyrosine | cytoplasm | - | - | -
KLMA_60504 folding into c | KLMA 60504 peptide → KLMA 60504 folding | cytoplasm | - | - | -
KLMA_60504 Misfolding | KLMA 60504 folding → KLMA 60504 misfolding | cytoplasm | - | - | -
KLMA_60504 Misfolding | KLMA 60504 misfolding → KLMA 60504 subunit | cytoplasm | - | - | -
r_KLMA_60504_subunit_degradation | 156 ATP + 156 H2O + KLMA 60504 subunit → 156 H+ + 156 ADP + 156 phosphate + 2 L-glycine + 5 L-serine + 9 L-glutamate + 11 L-glutamine + L-aspartate + 12 L-alanine + 4 L-asparagine + 12 L-arginine + 6 L-threonine + 2 L-methionine + 13 L-leucine + 7 L-valine + 6 L-isoleucine + 21 L-lysine + 4 L-proline + 2 L-phenylalanine + 4 L-tyrosine | cytoplasm | - | - | -
KLMA_60532 folding into c | KLMA 60532 peptide → KLMA 60532 folding | cytoplasm | - | - | -
KLMA_60532 Misfolding | KLMA 60532 folding → KLMA 60532 misfolding | cytoplasm | - | - | -
KLMA_60532 Misfolding | KLMA 60532 misfolding → KLMA 60532 subunit | cytoplasm | - | - | -
r_KLMA_60532_subunit_degradation | 258 ATP + 258 H2O + KLMA 60532 subunit → 258 H+ + 258 ADP + 258 phosphate + 14 L-glycine + 12 L-serine + 11 L-glutamate + 2 L-glutamine + 4 L-aspartate + 22 L-alanine + 5 L-asparagine + 16 L-arginine + 6 L-threonine + L-tryptophan + 3 L-methionine + 19 L-leucine + 21 L-valine + 5 L-isoleucine + 28 L-lysine + 8 L-proline + 5 L-histidine + 8 L-phenylalanine + 10 L-tyrosine | cytoplasm | - | - | -
KLMA_60540 folding into c | KLMA 60540 peptide → KLMA 60540 folding | cytoplasm | - | - | -
KLMA_60540 Misfolding | KLMA 60540 folding → KLMA 60540 misfolding | cytoplasm | - | - | -
KLMA_60540 Misfolding | KLMA 60540 misfolding → KLMA 60540 subunit | cytoplasm | - | - | -
r_KLMA_60540_subunit_degradation | 248 ATP + 248 H2O + KLMA 60540 subunit → 248 H+ + 248 ADP + 248 phosphate + 12 L-glycine + 9 L-serine + 12 L-glutamate + 8 L-glutamine + 10 L-aspartate + 6 L-alanine + 12 L-asparagine + 12 L-arginine + 13 L-threonine + L-cysteine + 2 L-methionine + 10 L-leucine + 27 L-valine + 18 L-isoleucine + 20 L-lysine + 4 L-proline + 4 L-histidine + 6 L-phenylalanine + 6 L-tyrosine | cytoplasm | - | - | -
KLMA_70037 folding into c | KLMA 70037 peptide → KLMA 70037 folding | cytoplasm | - | - | -
KLMA_70037 Misfolding | KLMA 70037 folding → KLMA 70037 misfolding | cytoplasm | - | - | -
KLMA_70037 Misfolding | KLMA 70037 misfolding → KLMA 70037 subunit | cytoplasm | - | - | -
r_KLMA_70037_subunit_degradation | 286 ATP + 286 H2O + KLMA 70037 subunit → 286 H+ + 286 ADP + 286 phosphate + 13 L-glycine + 11 L-serine + 13 L-glutamate + 7 L-glutamine + 10 L-aspartate + 19 L-alanine + 9 L-asparagine + 22 L-arginine + 8 L-threonine + 3 L-cysteine + 2 L-tryptophan + 6 L-methionine + 15 L-leucine + 12 L-valine + 13 L-isoleucine + 24 L-lysine + 10 L-proline + 5 L-histidine + 10 L-phenylalanine + 9 L-tyrosine | cytoplasm | - | - | -
KLMA_70068 signal peptide recognition | KLMA 70068 peptide → KLMA 70068 translocate 1 | cytoplasm | - | - | -
KLMA_70068 signal peptide recognition | KLMA 70068 translocate 1 → KLMA 70068 translocate 2 | cytoplasm | - | - | -
Biding of KLMA_70068-SRPC-SRC to the translocator SEC61C SRCPC and SRC dissociation | 2 H2O + 2 GTP + KLMA 70068 translocate 2 → H+ + 2 phosphate + 2 GDP + KLMA 70068 translocate 3 | cytoplasm | - | - | -
Biding of KLMA_70068-SRPC-SRC to the translocator SEC61C alternative SRCPC and SRC dissociation | 2 H2O + 2 GTP + KLMA 70068 translocate 2 → H+ + 2 phosphate + 2 GDP + KLMA 70068 translocate 3 | cytoplasm | - | - | -
KLMA_70070 folding into c | KLMA 70070 peptide → KLMA 70070 folding | cytoplasm | - | - | -
KLMA_70070 Misfolding | KLMA 70070 folding → KLMA 70070 misfolding | cytoplasm | - | - | -
KLMA_70070 Misfolding | KLMA 70070 misfolding → KLMA 70070 subunit | cytoplasm | - | - | -
r_KLMA_70070_subunit_degradation | 525 ATP + 525 H2O + KLMA 70070 subunit → 525 H+ + 525 ADP + 525 phosphate + 13 L-glycine + 47 L-serine + 31 L-glutamate + 18 L-glutamine + 31 L-aspartate + 21 L-alanine + 21 L-asparagine + 31 L-arginine + 17 L-threonine + 8 L-cysteine + L-tryptophan + 12 L-methionine + 37 L-leucine + 16 L-valine + 20 L-isoleucine + 25 L-lysine + 13 L-proline + 15 L-histidine + 13 L-phenylalanine + 15 L-tyrosine | cytoplasm | - | - | -
KLMA_70092 folding into c | KLMA 70092 peptide → KLMA 70092 folding | cytoplasm | - | - | -
KLMA_70092 Misfolding | KLMA 70092 folding → KLMA 70092 misfolding | cytoplasm | - | - | -
KLMA_70092 Misfolding | KLMA 70092 misfolding → KLMA 70092 subunit | cytoplasm | - | - | -
r_KLMA_70092_subunit_degradation | 312 ATP + 312 H2O + KLMA 70092 subunit → 312 H+ + 312 ADP + 312 phosphate + 19 L-glycine + 16 L-serine + 16 L-glutamate + 7 L-glutamine + 17 L-aspartate + 19 L-alanine + 15 L-asparagine + 12 L-arginine + 11 L-threonine + 2 L-cysteine + L-tryptophan + 4 L-methionine + 16 L-leucine + 14 L-valine + 15 L-isoleucine + 17 L-lysine + 7 L-proline + 7 L-histidine + 12 L-phenylalanine + 14 L-tyrosine | cytoplasm | - | - | -
KLMA_70149 folding into c | KLMA 70149 peptide → KLMA 70149 folding | cytoplasm | - | - | -
KLMA_70149 Misfolding | KLMA 70149 folding → KLMA 70149 misfolding | cytoplasm | - | - | -
KLMA_70149 Misfolding | KLMA 70149 misfolding → KLMA 70149 subunit | cytoplasm | - | - | -
r_KLMA_70149_subunit_degradation | 169 ATP + 169 H2O + KLMA 70149 subunit → 169 H+ + 169 ADP + 169 phosphate + 7 L-glycine + 10 L-serine + 5 L-glutamate + L-glutamine + 4 L-aspartate + 11 L-alanine + 8 L-asparagine + 11 L-arginine + 6 L-threonine + L-tryptophan + 4 L-methionine + 8 L-leucine + 11 L-valine + 8 L-isoleucine + 19 L-lysine + 4 L-proline + 7 L-histidine + 4 L-phenylalanine + 2 L-tyrosine | cytoplasm | - | - | -
KLMA_70155 folding into c | KLMA 70155 peptide → KLMA 70155 folding | cytoplasm | - | - | -
KLMA_70155 Misfolding | KLMA 70155 folding → KLMA 70155 misfolding | cytoplasm | - | - | -
KLMA_70155 Misfolding | KLMA 70155 misfolding → KLMA 70155 subunit | cytoplasm | - | - | -
r_KLMA_70155_subunit_degradation | 178 ATP + 178 H2O + KLMA 70155 subunit → 178 H+ + 178 ADP + 178 phosphate + 17 L-glycine + 10 L-serine + 4 L-glutamate + 2 L-glutamine + 5 L-aspartate + 15 L-alanine + 8 L-asparagine + 9 L-arginine + 4 L-threonine + 2 L-cysteine + 2 L-tryptophan + 8 L-methionine + 9 L-leucine + 13 L-valine + 6 L-isoleucine + 12 L-lysine + 7 L-proline + 2 L-phenylalanine + 3 L-tyrosine | cytoplasm | - | - | -
KLMA_70190 folding into c | KLMA 70190 peptide → KLMA 70190 folding | cytoplasm | - | - | -
KLMA_70190 Misfolding | KLMA 70190 folding → KLMA 70190 misfolding | cytoplasm | - | - | -
KLMA_70190 Misfolding | KLMA 70190 misfolding → KLMA 70190 subunit | cytoplasm | - | - | -
r_KLMA_70190_subunit_degradation | 162 ATP + 162 H2O + KLMA 70190 subunit → 162 H+ + 162 ADP + 162 phosphate + 7 L-glycine + 8 L-serine + 5 L-glutamate + 6 L-glutamine + 3 L-aspartate + 13 L-alanine + 4 L-asparagine + 13 L-arginine + 8 L-threonine + L-cysteine + 2 L-methionine + 5 L-leucine + 13 L-valine + 5 L-isoleucine + 22 L-lysine + 5 L-proline + L-histidine + 2 L-phenylalanine + 3 L-tyrosine | cytoplasm | - | - | -
KLMA_70234 folding into c | KLMA 70234 peptide → KLMA 70234 folding | cytoplasm | - | - | -
KLMA_70234 Misfolding | KLMA 70234 folding → KLMA 70234 misfolding | cytoplasm | - | - | -
KLMA_70234 Misfolding | KLMA 70234 misfolding → KLMA 70234 subunit | cytoplasm | - | - | -
r_KLMA_70234_subunit_degradation | 573 ATP + 573 H2O + KLMA 70234 subunit → 573 H+ + 573 ADP + 573 phosphate + 10 L-glycine + 30 L-serine + 42 L-glutamate + 20 L-glutamine + 28 L-aspartate + 23 L-alanine + 21 L-asparagine + 16 L-arginine + 18 L-threonine + L-cysteine + 5 L-tryptophan + 8 L-methionine + 59 L-leucine + 29 L-valine + 39 L-isoleucine + 47 L-lysine + 8 L-proline + 10 L-histidine + 9 L-phenylalanine + 19 L-tyrosine | cytoplasm | - | - | -
KLMA_70297 folding into c | KLMA 70297 peptide → KLMA 70297 folding | cytoplasm | - | - | -
KLMA_70297 Misfolding | KLMA 70297 folding → KLMA 70297 misfolding | cytoplasm | - | - | -
KLMA_70297 Misfolding | KLMA 70297 misfolding → KLMA 70297 subunit | cytoplasm | - | - | -
r_KLMA_70297_subunit_degradation | 188 ATP + 188 H2O + KLMA 70297 subunit → 188 H+ + 188 ADP + 188 phosphate + 16 L-glycine + 10 L-serine + 7 L-glutamate + 2 L-glutamine + 4 L-aspartate + 9 L-alanine + 8 L-asparagine + 12 L-arginine + 4 L-threonine + 2 L-cysteine + 2 L-tryptophan + 2 L-methionine + 12 L-leucine + 13 L-valine + 6 L-isoleucine + 22 L-lysine + 6 L-proline + 2 L-histidine + 6 L-phenylalanine + L-tyrosine | cytoplasm | - | - | -
KLMA_70315 folding into c | KLMA 70315 peptide → KLMA 70315 folding | cytoplasm | - | - | -
KLMA_70315 Misfolding | KLMA 70315 folding → KLMA 70315 misfolding | cytoplasm | - | - | -
KLMA_70315 Misfolding | KLMA 70315 misfolding → KLMA 70315 subunit | cytoplasm | - | - | -
r_KLMA_70315_subunit_degradation | 253 ATP + 253 H2O + KLMA 70315 subunit → 253 H+ + 253 ADP + 253 phosphate + 12 L-glycine + 12 L-serine + 11 L-glutamate + 9 L-glutamine + 15 L-aspartate + 13 L-alanine + 3 L-asparagine + 11 L-arginine + 10 L-threonine + L-cysteine + 5 L-methionine + 24 L-leucine + 16 L-valine + 11 L-isoleucine + 15 L-lysine + 6 L-proline + 3 L-histidine + 8 L-phenylalanine + 11 L-tyrosine | cytoplasm | - | - | -
KLMA_70322 folding into c | KLMA 70322 peptide → KLMA 70322 folding | cytoplasm | - | - | -
KLMA_70322 Misfolding | KLMA 70322 folding → KLMA 70322 misfolding | cytoplasm | - | - | -
KLMA_70322 Misfolding | KLMA 70322 misfolding → KLMA 70322 subunit | cytoplasm | - | - | -
r_KLMA_70322_subunit_degradation | 330 ATP + 330 H2O + KLMA 70322 subunit → 330 H+ + 330 ADP + 330 phosphate + 15 L-glycine + 19 L-serine + 21 L-glutamate + 16 L-glutamine + 15 L-aspartate + 15 L-alanine + 8 L-asparagine + 16 L-arginine + 15 L-threonine + 5 L-cysteine + L-tryptophan + 2 L-methionine + 20 L-leucine + 23 L-valine + 16 L-isoleucine + 19 L-lysine + 11 L-proline + 3 L-histidine + 6 L-phenylalanine + 9 L-tyrosine | cytoplasm | - | - | -
KLMA_70358 folding into c | KLMA 70358 peptide → KLMA 70358 folding | cytoplasm | - | - | -
KLMA_70358 Misfolding | KLMA 70358 folding → KLMA 70358 misfolding | cytoplasm | - | - | -
KLMA_70358 Misfolding | KLMA 70358 misfolding → KLMA 70358 subunit | cytoplasm | - | - | -
r_KLMA_70358_subunit_degradation | 250 ATP + 250 H2O + KLMA 70358 subunit → 250 H+ + 250 ADP + 250 phosphate + 9 L-glycine + 9 L-serine + 13 L-glutamate + 6 L-glutamine + 6 L-aspartate + 27 L-alanine + 7 L-asparagine + 30 L-arginine + 6 L-threonine + 2 L-tryptophan + 5 L-methionine + 15 L-leucine + 11 L-valine + 9 L-isoleucine + 24 L-lysine + 4 L-proline + 6 L-histidine + L-phenylalanine + 4 L-tyrosine | cytoplasm | - | - | -
KLMA_70365 folding into c | KLMA 70365 peptide → KLMA 70365 folding | cytoplasm | - | - | -
KLMA_70365 Misfolding | KLMA 70365 folding → KLMA 70365 misfolding | cytoplasm | - | - | -
KLMA_70365 Misfolding | KLMA 70365 misfolding → KLMA 70365 subunit | cytoplasm | - | - | -
r_KLMA_70365_subunit_degradation | 192 ATP + 192 H2O + KLMA 70365 subunit → 192 H+ + 192 ADP + 192 phosphate + 7 L-glycine + 13 L-serine + 4 L-glutamate + 2 L-glutamine + 12 L-aspartate + 10 L-alanine + 6 L-asparagine + 3 L-arginine + 10 L-threonine + 3 L-cysteine + 3 L-tryptophan + 3 L-methionine + 13 L-leucine + 5 L-valine + 12 L-isoleucine + 12 L-lysine + 15 L-proline + 4 L-histidine + 5 L-phenylalanine + 7 L-tyrosine | cytoplasm | - | - | -
KLMA_70419 folding into c | KLMA 70419 peptide → KLMA 70419 folding | cytoplasm | - | - | -
KLMA_70419 Misfolding | KLMA 70419 folding → KLMA 70419 misfolding | cytoplasm | - | - | -
KLMA_70419 Misfolding | KLMA 70419 misfolding → KLMA 70419 subunit | cytoplasm | - | - | -
r_KLMA_70419_subunit_degradation | 642 ATP + 642 H2O + KLMA 70419 subunit → 642 H+ + 642 ADP + 642 phosphate + 23 L-glycine + 35 L-serine + 59 L-glutamate + 19 L-glutamine + 54 L-aspartate + 43 L-alanine + 19 L-asparagine + 21 L-arginine + 13 L-threonine + 2 L-tryptophan + 12 L-methionine + 34 L-leucine + 28 L-valine + 18 L-isoleucine + 52 L-lysine + 22 L-proline + 8 L-histidine + 19 L-phenylalanine + 14 L-tyrosine | cytoplasm | - | - | -
KLMA_70422 folding into c | KLMA 70422 peptide → KLMA 70422 folding | cytoplasm | - | - | -
KLMA_70422 Misfolding | KLMA 70422 folding → KLMA 70422 misfolding | cytoplasm | - | - | -
KLMA_70422 Misfolding | KLMA 70422 misfolding → KLMA 70422 subunit | cytoplasm | - | - | -
r_KLMA_70422_subunit_degradation | 612 ATP + 612 H2O + KLMA 70422 subunit → 612 H+ + 612 ADP + 612 phosphate + 36 L-glycine + 30 L-serine + 44 L-glutamate + 13 L-glutamine + 30 L-aspartate + 38 L-alanine + 14 L-asparagine + 32 L-arginine + 24 L-threonine + 6 L-cysteine + 3 L-tryptophan + 12 L-methionine + 34 L-leucine + 33 L-valine + 29 L-isoleucine + 38 L-lysine + 29 L-proline + 2 L-histidine + 14 L-phenylalanine + 11 L-tyrosine | cytoplasm | - | - | -
KLMA_70440 folding into c | KLMA 70440 peptide → KLMA 70440 folding | cytoplasm | - | - | -
KLMA_70440 Misfolding | KLMA 70440 folding → KLMA 70440 misfolding | cytoplasm | - | - | -
KLMA_70440 Misfolding | KLMA 70440 misfolding → KLMA 70440 subunit | cytoplasm | - | - | -
r_KLMA_70440_subunit_degradation | 404 ATP + 404 H2O + KLMA 70440 subunit → 404 H+ + 404 ADP + 404 phosphate + 19 L-glycine + 19 L-serine + 24 L-glutamate + 18 L-glutamine + 17 L-aspartate + 18 L-alanine + 16 L-asparagine + 15 L-arginine + 15 L-threonine + L-cysteine + 3 L-tryptophan + 22 L-methionine + 26 L-leucine + 30 L-valine + 14 L-isoleucine + 21 L-lysine + 9 L-proline + 10 L-histidine + 8 L-phenylalanine + 7 L-tyrosine | cytoplasm | - | - | -
KLMA_80081 folding into c | KLMA 80081 peptide → KLMA 80081 folding | cytoplasm | - | - | -
KLMA_80081 Misfolding | KLMA 80081 folding → KLMA 80081 misfolding | cytoplasm | - | - | -
KLMA_80081 Misfolding | KLMA 80081 misfolding → KLMA 80081 subunit | cytoplasm | - | - | -
r_KLMA_80081_subunit_degradation | 262 ATP + 262 H2O + KLMA 80081 subunit → 262 H+ + 262 ADP + 262 phosphate + 5 L-glycine + 10 L-serine + 27 L-glutamate + 7 L-glutamine + 9 L-aspartate + 18 L-alanine + 9 L-asparagine + 26 L-arginine + 5 L-threonine + 4 L-cysteine + L-tryptophan + 10 L-methionine + 13 L-leucine + 8 L-valine + 6 L-isoleucine + 23 L-lysine + 5 L-proline + 3 L-histidine + 10 L-phenylalanine + 4 L-tyrosine | cytoplasm | - | - | -
KLMA_80096 folding into c | KLMA 80096 peptide → KLMA 80096 folding | cytoplasm | - | - | -
KLMA_80096 Misfolding | KLMA 80096 folding → KLMA 80096 misfolding | cytoplasm | - | - | -
KLMA_80096 Misfolding | KLMA 80096 misfolding → KLMA 80096 subunit | cytoplasm | - | - | -
r_KLMA_80096_subunit_degradation | 248 ATP + 248 H2O + KLMA 80096 subunit → 248 H+ + 248 ADP + 248 phosphate + 12 L-glycine + 9 L-serine + 12 L-glutamate + 8 L-glutamine + 10 L-aspartate + 6 L-alanine + 12 L-asparagine + 11 L-arginine + 13 L-threonine + L-cysteine + 2 L-methionine + 10 L-leucine + 27 L-valine + 18 L-isoleucine + 21 L-lysine + 4 L-proline + 4 L-histidine + 6 L-phenylalanine + 6 L-tyrosine | cytoplasm | - | - | -
KLMA_80222 folding into c | KLMA 80222 peptide → KLMA 80222 folding | cytoplasm | - | - | -
KLMA_80222 Misfolding | KLMA 80222 folding → KLMA 80222 misfolding | cytoplasm | - | - | -
KLMA_80222 Misfolding | KLMA 80222 misfolding → KLMA 80222 subunit | cytoplasm | - | - | -
r_KLMA_80222_subunit_degradation | 244 ATP + 244 H2O + KLMA 80222 subunit → 244 H+ + 244 ADP + 244 phosphate + 6 L-glycine + 11 L-serine + 13 L-glutamate + 13 L-glutamine + 8 L-aspartate + 14 L-alanine + 6 L-asparagine + 13 L-arginine + 8 L-threonine + 2 L-methionine + 21 L-leucine + 14 L-valine + 15 L-isoleucine + 20 L-lysine + 9 L-proline + 5 L-histidine + 8 L-phenylalanine + 3 L-tyrosine | cytoplasm | - | - | -
KLMA_80354 folding into c | KLMA 80354 peptide → KLMA 80354 folding | cytoplasm | - | - | -
KLMA_80354 Misfolding | KLMA 80354 folding → KLMA 80354 misfolding | cytoplasm | - | - | -
KLMA_80354 Misfolding | KLMA 80354 misfolding → KLMA 80354 subunit | cytoplasm | - | - | -
r_KLMA_80354_subunit_degradation | 266 ATP + 266 H2O + KLMA 80354 subunit → 266 H+ + 266 ADP + 266 phosphate + 19 L-glycine + 16 L-serine + 12 L-glutamate + 5 L-glutamine + 14 L-aspartate + 14 L-alanine + 7 L-asparagine + 7 L-arginine + 11 L-threonine + 4 L-cysteine + L-tryptophan + 4 L-methionine + 21 L-leucine + 15 L-valine + 13 L-isoleucine + 14 L-lysine + 7 L-proline + 2 L-histidine + 12 L-phenylalanine + 8 L-tyrosine | cytoplasm | - | - | -
KLMA_80365 folding into c | KLMA 80365 peptide → KLMA 80365 folding | cytoplasm | - | - | -
KLMA_80365 Misfolding | KLMA 80365 folding → KLMA 80365 misfolding | cytoplasm | - | - | -
KLMA_80365 Misfolding | KLMA 80365 misfolding → KLMA 80365 subunit | cytoplasm | - | - | -
r_KLMA_80365_subunit_degradation | 275 ATP + 275 H2O + KLMA 80365 subunit → 275 H+ + 275 ADP + 275 phosphate + 17 L-glycine + 13 L-serine + 15 L-glutamate + 7 L-glutamine + 3 L-aspartate + 27 L-alanine + 11 L-asparagine + 23 L-arginine + 18 L-threonine + L-cysteine + 3 L-tryptophan + 3 L-methionine + 10 L-leucine + 8 L-valine + 10 L-isoleucine + 23 L-lysine + 3 L-proline + 5 L-histidine + 7 L-phenylalanine + 6 L-tyrosine | cytoplasm | - | - | -
KLMA_80401 folding into c | KLMA 80401 peptide → KLMA 80401 folding | cytoplasm | - | - | -
KLMA_80401 Misfolding | KLMA 80401 folding → KLMA 80401 misfolding | cytoplasm | - | - | -
KLMA_80401 Misfolding | KLMA 80401 misfolding → KLMA 80401 subunit | cytoplasm | - | - | -
r_KLMA_80401_subunit_degradation | 561 ATP + 561 H2O + KLMA 80401 subunit → 561 H+ + 561 ADP + 561 phosphate + 24 L-glycine + 26 L-serine + 34 L-glutamate + 23 L-glutamine + 37 L-aspartate + 38 L-alanine + 21 L-asparagine + 21 L-arginine + 21 L-threonine + L-cysteine + L-tryptophan + 14 L-methionine + 47 L-leucine + 29 L-valine + 23 L-isoleucine + 34 L-lysine + 15 L-proline + 3 L-histidine + 15 L-phenylalanine + 6 L-tyrosine | cytoplasm | - | - | -
KLMA_80413 folding into c | KLMA 80413 peptide → KLMA 80413 folding | cytoplasm | - | - | -
KLMA_80413 Misfolding | KLMA 80413 folding → KLMA 80413 misfolding | cytoplasm | - | - | -
KLMA_80413 Misfolding | KLMA 80413 misfolding → KLMA 80413 subunit | cytoplasm | - | - | -
r_KLMA_80413_subunit_degradation | 331 ATP + 331 H2O + KLMA 80413 subunit → 331 H+ + 331 ADP + 331 phosphate + 11 L-glycine + 14 L-serine + 19 L-glutamate + 10 L-glutamine + 4 L-aspartate + 35 L-alanine + 11 L-asparagine + 12 L-arginine + 13 L-threonine + L-cysteine + 2 L-tryptophan + 4 L-methionine + 23 L-leucine + 18 L-valine + 13 L-isoleucine + 37 L-lysine + 15 L-proline + 2 L-histidine + 4 L-phenylalanine + 8 L-tyrosine | cytoplasm | - | - | -
r_KLMA_10022_peptide_translation | 641 ATP + 1282 H2O + 641 GTP + 24 Val-tRNA(Val) + 18 Ile-tRNA(Ile) + 25 Leu-tRNA(Leu) + 4 Trp-tRNA(Trp) + 8 Met-tRNA(Met) + 4 Cys-tRNA(Cys) + 7 His-tRNA(His) + 9 Tyr-tRNA(Tyr) + 18 Ala-tRNA(Ala) + 12 Asn-tRNA(Asn) + 9 Gln-tRNA(Gln) + 9 Gly-tRNA(Gly) + 45 Lys-tRNA(Lys) + 12 Phe-tRNA(Phe) + 18 Pro-tRNA(Pro) + 15 Ser-tRNA(Ser) + 13 Thr-tRNA(Thr) + 17 Asp-tRNA(Asp) + 22 s_0428 + 31 s_0748 → 1282 H+ + 641 ADP + 1282 phosphate + 641 GDP + 24 tRNA(Val), cytoplasmic + 18 tRNA(Ile), cytoplasmic + 25 tRNA(Leu), cytoplasmic + 4 tRNA(Trp), cytoplasmic + 8 tRNA(Met), cytoplasmic + 4 tRNA(Cys), cytoplasmic + 7 tRNA(His), cytoplasmic + 9 tRNA(Tyr), cytoplasmic + 18 tRNA(Ala), cytoplasmic + 12 tRNA(Asn), cytoplasmic + 9 tRNA(Gln), cytoplasmic + 9 tRNA(Gly), cytoplasmic + 45 tRNA(Lys), cytoplasmic + 12 tRNA(Phe), cytoplasmic + 18 tRNA(Pro), cytoplasmic + 15 tRNA(Ser), cytoplasmic + 13 tRNA(Thr), cytoplasmic + 17 tRNA(Asp), cytoplasmic + 22 s_1583 + 31 s_1591 + KLMA 10022 peptide | cytoplasm | - | - | -
r_KLMA_10031_peptide_translation | 1673 ATP + 3346 H2O + 1673 GTP + 43 Val-tRNA(Val) + 45 Ile-tRNA(Ile) + 71 Leu-tRNA(Leu) + 8 Trp-tRNA(Trp) + 17 Met-tRNA(Met) + 6 Cys-tRNA(Cys) + 14 His-tRNA(His) + 16 Tyr-tRNA(Tyr) + 60 Ala-tRNA(Ala) + 37 Asn-tRNA(Asn) + 29 Gln-tRNA(Gln) + 41 Gly-tRNA(Gly) + 117 Lys-tRNA(Lys) + 27 Phe-tRNA(Phe) + 29 Pro-tRNA(Pro) + 45 Ser-tRNA(Ser) + 31 Thr-tRNA(Thr) + 65 Asp-tRNA(Asp) + 41 s_0428 + 94 s_0748 → 3346 H+ + 1673 ADP + 3346 phosphate + 1673 GDP + 43 tRNA(Val), cytoplasmic + 45 tRNA(Ile), cytoplasmic + 71 tRNA(Leu), cytoplasmic + 8 tRNA(Trp), cytoplasmic + 17 tRNA(Met), cytoplasmic + 6 tRNA(Cys), cytoplasmic + 14 tRNA(His), cytoplasmic + 16 tRNA(Tyr), cytoplasmic + 60 tRNA(Ala), cytoplasmic + 37 tRNA(Asn), cytoplasmic + 29 tRNA(Gln), cytoplasmic + 41 tRNA(Gly), cytoplasmic + 117 tRNA(Lys), cytoplasmic + 27 tRNA(Phe), cytoplasmic + 29 tRNA(Pro), cytoplasmic + 45 tRNA(Ser), cytoplasmic + 31 tRNA(Thr), cytoplasmic + 65 tRNA(Asp), cytoplasmic + 41 s_1583 + 94 s_1591 + KLMA 10031 peptide | cytoplasm | - | - | -
r_KLMA_10063_peptide_translation | 653 ATP + 1306 H2O + 653 GTP + 24 Val-tRNA(Val) + 12 Ile-tRNA(Ile) + 32 Leu-tRNA(Leu) + 2 Trp-tRNA(Trp) + 12 Met-tRNA(Met) + 4 Cys-tRNA(Cys) + 11 His-tRNA(His) + 9 Tyr-tRNA(Tyr) + 9 Ala-tRNA(Ala) + 18 Asn-tRNA(Asn) + 19 Gln-tRNA(Gln) + 7 Gly-tRNA(Gly) + 36 Lys-tRNA(Lys) + 19 Phe-tRNA(Phe) + 15 Pro-tRNA(Pro) + 24 Ser-tRNA(Ser) + 11 Thr-tRNA(Thr) + 14 Asp-tRNA(Asp) + 18 s_0428 + 30 s_0748 → 1306 H+ + 653 ADP + 1306 phosphate + 653 GDP + 24 tRNA(Val), cytoplasmic + 12 tRNA(Ile), cytoplasmic + 32 tRNA(Leu), cytoplasmic + 2 tRNA(Trp), cytoplasmic + 12 tRNA(Met), cytoplasmic + 4 tRNA(Cys), cytoplasmic + 11 tRNA(His), cytoplasmic + 9 tRNA(Tyr), cytoplasmic + 9 tRNA(Ala), cytoplasmic + 18 tRNA(Asn), cytoplasmic + 19 tRNA(Gln), cytoplasmic + 7 tRNA(Gly), cytoplasmic + 36 tRNA(Lys), cytoplasmic + 19 tRNA(Phe), cytoplasmic + 15 tRNA(Pro), cytoplasmic + 24 tRNA(Ser), cytoplasmic + 11 tRNA(Thr), cytoplasmic + 14 tRNA(Asp), cytoplasmic + 18 s_1583 + 30 s_1591 + KLMA 10063 peptide | cytoplasm | - | - | -
r_KLMA_10083_peptide_translation | 193 ATP + 386 H2O + 193 GTP + 2 Val-tRNA(Val) + Ile-tRNA(Ile) + 4 Leu-tRNA(Leu) + 2 Trp-tRNA(Trp) + 4 Met-tRNA(Met) + 4 Cys-tRNA(Cys) + 4 His-tRNA(His) + 4 Tyr-tRNA(Tyr) + 8 Ala-tRNA(Ala) + 3 Asn-tRNA(Asn) + 3 Gln-tRNA(Gln) + 7 Gly-tRNA(Gly) + 11 Lys-tRNA(Lys) + 5 Phe-tRNA(Phe) + 2 Pro-tRNA(Pro) + 11 Ser-tRNA(Ser) + 8 Thr-tRNA(Thr) + 12 s_0428 + s_0748 → 386 H+ + 193 ADP + 386 phosphate + 193 GDP + 2 tRNA(Val), cytoplasmic + tRNA(Ile), cytoplasmic + 4 tRNA(Leu), cytoplasmic + 2 tRNA(Trp), cytoplasmic + 4 tRNA(Met), cytoplasmic + 4 tRNA(Cys), cytoplasmic + 4 tRNA(His), cytoplasmic + 4 tRNA(Tyr), cytoplasmic + 8 tRNA(Ala), cytoplasmic + 3 tRNA(Asn), cytoplasmic + 3 tRNA(Gln), cytoplasmic + 7 tRNA(Gly), cytoplasmic + 11 tRNA(Lys), cytoplasmic + 5 tRNA(Phe), cytoplasmic + 2 tRNA(Pro), cytoplasmic + 11 tRNA(Ser), cytoplasmic + 8 tRNA(Thr), cytoplasmic + 12 s_1583 + s_1591 + KLMA 10083 peptide | cytoplasm | - | - | -
r_KLMA_10085_peptide_translation | 507 ATP + 1014 H2O + 507 GTP + 24 Val-tRNA(Val) + 14 Ile-tRNA(Ile) + 29 Leu-tRNA(Leu) + Trp-tRNA(Trp) + 6 Met-tRNA(Met) + 7 Cys-tRNA(Cys) + 5 His-tRNA(His) + 5 Tyr-tRNA(Tyr) + 12 Ala-tRNA(Ala) + 9 Asn-tRNA(Asn) + 8 Gln-tRNA(Gln) + 13 Gly-tRNA(Gly) + 24 Lys-tRNA(Lys) + 7 Phe-tRNA(Phe) + 13 Pro-tRNA(Pro) + 22 Ser-tRNA(Ser) + 11 Thr-tRNA(Thr) + 18 Asp-tRNA(Asp) + 12 s_0428 + 13 s_0748 → 1014 H+ + 507 ADP + 1014 phosphate + 507 GDP + 24 tRNA(Val), cytoplasmic + 14 tRNA(Ile), cytoplasmic + 29 tRNA(Leu), cytoplasmic + tRNA(Trp), cytoplasmic + 6 tRNA(Met), cytoplasmic + 7 tRNA(Cys), cytoplasmic + 5 tRNA(His), cytoplasmic + 5 tRNA(Tyr), cytoplasmic + 12 tRNA(Ala), cytoplasmic + 9 tRNA(Asn), cytoplasmic + 8 tRNA(Gln), cytoplasmic + 13 tRNA(Gly), cytoplasmic + 24 tRNA(Lys), cytoplasmic + 7 tRNA(Phe), cytoplasmic + 13 tRNA(Pro), cytoplasmic + 22 tRNA(Ser), cytoplasmic + 11 tRNA(Thr), cytoplasmic + 18 tRNA(Asp), cytoplasmic + 12 s_1583 + 13 s_1591 + KLMA 10085 peptide | cytoplasm | - | - | -